folate transformations II in an organism or community that the file does not name
Subsystem of R_gnavus (DriesClose/Validation-PaRMMoSaHN), a genome-scale metabolic model of an organism or community that the file does not name. It holds 16 reactions and 7 genes.

reaction | equation | compartment | EC | gene rule | PMID
5-Methyltetrahydrofolate:L-homocysteine S-methyltransferase | Homocysteine + 5-Methyltetrahydrofolate -> L-Methionine + Tetrahydrofolate | cytosol | 2.1.1.13 | BPNJPA_06765 | -
5,6,7,8-Tetrahydrofolate:NAD+ oxidoreductase | NAD + Tetrahydrofolate <-> H+ + NADH + Dihydrofolate | cytosol | 1.5.1.3, 1.5.1.4 | BPNJPA_03060 or BPNJPA_06420 | -
5,6,7,8-Tetrahydrofolate:NADP+ oxidoreductase | NADP + Tetrahydrofolate <-> H+ + NADPH + Dihydrofolate | cytosol | 1.5.1.3, 1.5.1.4 | BPNJPA_03060 or BPNJPA_06420 | -
Dihydrofolate:NAD+ oxidoreductase | NAD + Dihydrofolate <-> H+ + NADH + Folate | cytosol | 1.5.1.3, 1.5.1.4 | BPNJPA_03060 or BPNJPA_06420 | -
Dihydrofolate:NADP+ oxidoreductase | H+ + NADPH + Folate -> NADP + Dihydrofolate | cytosol | 1.5.1.3, 1.5.1.4 | BPNJPA_03060 or BPNJPA_06420 | -
5,6,7,8-tetrahydrofolate:NADP+ oxidoreductase | 2 H+ + 2 NADPH + Folate -> 2 NADP + Tetrahydrofolate | cytosol | 1.5.1.3, 1.5.1.4 | BPNJPA_03060 or BPNJPA_06420 | -
Formate:tetrahydrofolate ligase (ADP-forming) | ATP + Formate + Tetrahydrofolate -> Phosphate + ADP + 10-Formyltetrahydrofolate | cytosol | 6.3.4.3 | BPNJPA_09030 | -
5,10-Methenyltetrahydrofolate 5-hydrolase(decyclizing) | H2O + 5-10-Methenyltetrahydrofolate <-> H+ + 10-Formyltetrahydrofolate | cytosol | 3.5.4.9 | BPNJPA_09025 | -
5,10-Methylenetetrahydrofolate:glycine hydroxymethyltransferase | H2O + Glycine + 5-10-Methylenetetrahydrofolate <-> L-Serine + Tetrahydrofolate | cytosol | 2.1.2.1 | BPNJPA_09580 | -
5,10-methylenetetrahydromethanopterin:glycine hydroxymethyltransferase | L-Serine + H4MPT -> H2O + Glycine + 5,10-Methylenetetrahydromethanopterin | cytosol | 2.1.2.1 | BPNJPA_09580 | -
TMDSf | 5-10-Methylenetetrahydrofolate + dUMP + FMNH2 <-> H+ + FMN + Tetrahydrofolate + dTMP | cytosol | 2.1.1.45 | BPNJPA_04730 | -
5,6,7,8-Tetrahydrofolate:NAD+ oxidoreductase | 2 H+ + 2 NADH + Folate -> 2 NAD + Tetrahydrofolate | cytosol | 1.5.1.3, 1.5.1.4 | BPNJPA_03060 or BPNJPA_06420 | -
5,10-methylenetetrahydrofolate:NADP+ oxidoreductase | NADP + 5-10-Methylenetetrahydrofolate <-> NADPH + 5-10-Methenyltetrahydrofolate | cytosol | 1.5.1.5 | BPNJPA_09025 | -
5,10-Methylenetetrahydrofolate:dUMP C-methyltransferase | 5-10-Methylenetetrahydrofolate + dUMP -> Dihydrofolate + dTMP | cytosol | 2.1.1.45 | BPNJPA_04730 | -
5-Formyltetrahydrofolate cyclo-ligase (ADP-forming) | ATP + 5-Formyltetrahydrofolate -> Phosphate + ADP + 5-10-Methenyltetrahydrofolate | cytosol | 6.3.3.2 | - | -
5-methyltetrahydropteroyltri-L-glutamate:L-selenohomocysteine Se-methyltransferase | 5-Methyltetrahydropteroyltri-L-glutamate + Selenohomocysteine <-> Tetrahydropteroyltri-L-glutamate + Selenomethionine | cytosol | 2.1.1.13 | BPNJPA_06765 | -